chondroitin sulfate biosynthesis (late stages) in an organism or community that the file does not name
Subsystem of metacyc_16_0_correct_with_REVERSE (sthiele/pyasp), a genome-scale metabolic model of an organism or community that the file does not name. It holds 4 reactions.
The model file names no subsystems; reactions are grouped by the subsystem or pathway that their identifiers have in BiGG, VMH, KEGG or MetaCyc, so a group may be only a fragment of its pathway.

- [chondroitin]-N-acetyl-galactosamine: + phosphoadenosine-5+-phosphosulfate: C10H11N5O13P2S → [chondroitin]-4-O-sulfo-N-acetylgalactosamine: + adenosine 3+,5+-bisphosphate: C10H11N5O10P2 + H+: H in the CCO-CYTOSOL. 3'-phosphoadenylyl-sulfate:chondroitin 4'-sulfotransferase, no gene assigned.
- [chondroitin]-4-O-sulfo-N-acetylgalactosamine: + phosphoadenosine-5+-phosphosulfate: C10H11N5O13P2S → [chondroitin]-4,6-di-O-sulfo-N-acetyl-D-galactosamine: + adenosine 3+,5+-bisphosphate: C10H11N5O10P2 + H+: H in the CCO-CYTOSOL. 3'-phosphoadenylyl-sulfate:[dermatan]-4-O-sulfo-N-acetyl-D-galactosamine 6-O-sulfotransferase, no gene assigned.
- [chondroitin]-N-acetyl-galactosamine: + phosphoadenosine-5+-phosphosulfate: C10H11N5O13P2S → [chondroitin]-6-O-sulfo-N-acetylgalactosamine: + adenosine 3+,5+-bisphosphate: C10H11N5O10P2 + H+: H in the CCO-CYTOSOL. 3'-phosphoadenosine 5'-phosphosulfate (PAPS):chondroitin sulfate sulfotransferase, no gene assigned.
- [chondroitin-sulfate]-beta-D-glucuronate: + phosphoadenosine-5+-phosphosulfate: C10H11N5O13P2S → [chondroitin-sulfate]-2-O-sulfo-beta-D-glucuronate: + adenosine 3+,5+-bisphosphate: C10H11N5O10P2 in the CCO-CYTOSOL. [chondroitin sulfate]-D-glucuronyl 2-Osulfotransferase, no gene assigned.